143 (SBRG/bigg_models): Purine and Pyrimidine Biosynthesis
Organism: an organism or community that the file does not name
26 reactions and 22 genes.

1. Phosphoribosylaminoimidazole carboxylase (mutase rxn), EC 5.4.99.18
   5-amino-1-(5-phospho-D-ribosyl)imidazole-4-carboxylate <=> 5-phosphoribosyl-5-carboxyaminoimidazole  (cytosol)
   Genes: ECP_0583

2. Aspartate carbamoyltransferase, EC 2.1.3.2
   L-Aspartate + Carbamoyl phosphate => N-Carbamoyl-L-aspartate + H+ + Phosphate  (cytosol)
   Genes: (ECP_4494 and ECP_4495) or ECP_4495

3. Dihydroorotase, EC 3.5.2.3
   H2O + (S)-Dihydroorotate <=> H+ + N-Carbamoyl-L-aspartate  (cytosol)
   Genes: ECP_1054

4. CTP synthase (glutamine), EC 6.3.4.2
   H2O + ATP + L-Glutamine + UTP => Phosphate + CTP + ADP + 2 H+ + L-Glutamate  (cytosol)
   Genes: ECP_2761

5. Dihydoorotic acid dehydrogenase (quinone8)
   (S)-Dihydroorotate + Ubiquinone-8 => Ubiquinol-8 + Orotate  (cytosol)
   Genes: ECP_0950

6. Orotate phosphoribosyltransferase, EC 2.4.2.10
   Diphosphate + Orotidine 5'-phosphate <=> Orotate + 5-Phospho-alpha-D-ribose 1-diphosphate  (cytosol)
   Genes: ECP_3740

7. Glutamine phosphoribosyldiphosphate amidotransferase, EC 2.4.2.14
   H2O + 5-Phospho-alpha-D-ribose 1-diphosphate + L-Glutamine => Diphosphate + 5-Phospho-beta-D-ribosylamine + L-Glutamate  (cytosol)
   Genes: ECP_2351

8. Phosphoribosylglycinamide synthase, EC 6.3.4.13
   ATP + 5-Phospho-beta-D-ribosylamine + Glycine <=> N1-(5-Phospho-D-ribosyl)glycinamide + Phosphate + H+ + ADP  (cytosol)
   Genes: ECP_4218

9. Phosphoribosylglycinamide formyltransferase, EC 2.1.2.2
   N1-(5-Phospho-D-ribosyl)glycinamide + 10-Formyltetrahydrofolate <=> 5,6,7,8-Tetrahydrofolate + N2-Formyl-N1-(5-phospho-D-ribosyl)glycinamide + H+  (cytosol)
   Genes: ECP_2502

10. Phosphoribosylformylglycinamidine synthase, EC 6.3.5.3
   H2O + N2-Formyl-N1-(5-phospho-D-ribosyl)glycinamide + ATP + L-Glutamine => ADP + 2-(Formamido)-N1-(5-phospho-D-ribosyl)acetamidine + H+ + L-Glutamate + Phosphate  (cytosol)
   Genes: ECP_2559

11. Phosphoribosylaminoimidazole synthase, EC 6.3.3.1
   2-(Formamido)-N1-(5-phospho-D-ribosyl)acetamidine + ATP => 5-amino-1-(5-phospho-D-ribosyl)imidazole + 2 H+ + Phosphate + ADP  (cytosol)
   Genes: ECP_2501

12. Phosphoribosylaminoimidazole carboxylase, EC 6.3.4.18
   Bicarbonate + 5-amino-1-(5-phospho-D-ribosyl)imidazole + ATP => ADP + H+ + Phosphate + 5-phosphoribosyl-5-carboxyaminoimidazole  (cytosol)
   Genes: ECP_0582

13. Phosphoribosylaminoimidazolecarboxamide formyltransferase, EC 2.1.2.3
   5-Amino-1-(5-Phospho-D-ribosyl)imidazole-4-carboxamide + 10-Formyltetrahydrofolate <=> 5,6,7,8-Tetrahydrofolate + 5-Formamido-1-(5-phospho-D-ribosyl)imidazole-4-carboxamide  (cytosol)
   Genes: ECP_4219

14. IMP cyclohydrolase, EC 2.1.2.3, 3.5.4.10
   IMP + H2O <=> 5-Formamido-1-(5-phospho-D-ribosyl)imidazole-4-carboxamide  (cytosol)
   Genes: ECP_4219

15. GAR transformylase-T, EC 2.1.2, 2.1.2.-
   N1-(5-Phospho-D-ribosyl)glycinamide + Formate + ATP => Phosphate + N2-Formyl-N1-(5-phospho-D-ribosyl)glycinamide + ADP + H+  (cytosol)
   Genes: ECP_1793

16. Dihydroorotic acid (menaquinone-8)
   Menaquinone 8 + (S)-Dihydroorotate => Orotate + Menaquinol 8  (cytosol)
   Genes: ECP_0950

17. Orotidine-5'-phosphate decarboxylase, EC 4.1.1.23
   Orotidine 5'-phosphate + H+ => UMP + CO2  (cytosol)
   Genes: ECP_1334

18. Phosphoribosylaminoimidazolesuccinocarboxamide synthase, EC 6.3.2.6
   L-Aspartate + 5-amino-1-(5-phospho-D-ribosyl)imidazole-4-carboxylate + ATP => (S)-2-[5-Amino-1-(5-phospho-D-ribosyl)imidazole-4-carboxamido]succinate + H+ + ADP + Phosphate  (cytosol)
   Genes: ECP_2490

19. Adenylosuccinate lyase, EC 4.3.2.2
   (S)-2-[5-Amino-1-(5-phospho-D-ribosyl)imidazole-4-carboxamido]succinate <=> 5-Amino-1-(5-Phospho-D-ribosyl)imidazole-4-carboxamide + Fumarate  (cytosol)
   Genes: ECP_1126

20. Adenylsuccinate lyase, EC 4.3.2.2
   N6-(1,2-Dicarboxyethyl)-AMP <=> AMP + Fumarate  (cytosol)
   Genes: ECP_1126

21. Fumarate dependent DHORD, EC 1.3.98.1
   Fumarate + (S)-Dihydroorotate => Succinate + Orotate  (cytosol)

22. PRASCS
   5-amino-1-(5-phospho-D-ribosyl)imidazole-4-carboxylate + ATP + L-Aspartate <=> (S)-2-[5-Amino-1-(5-phospho-D-ribosyl)imidazole-4-carboxamido]succinate + H+ + ADP + Phosphate  (cytosol)
   Genes: ECP_2490

23. Adenylosuccinate synthase, EC 6.3.4.4
   IMP + GTP + L-Aspartate => Phosphate + GDP + 2 H+ + N6-(1,2-Dicarboxyethyl)-AMP  (cytosol)
   Genes: ECP_4422

24. GMP reductase, EC 1.7.1.7
   GMP + 2 H+ + NADPH => Ammonium + NADP+ + IMP  (cytosol)
   Genes: ECP_0105

25. IMP dehydrogenase, EC 1.1.1.205
   H2O + NAD+ + IMP => Xanthosine 5'-phosphate + H+ + NADH  (cytosol)
   Genes: ECP_2510

26. GMP synthase, EC 6.3.5.2
   Xanthosine 5'-phosphate + L-Glutamine + H2O + ATP => GMP + AMP + Diphosphate + 2 H+ + L-Glutamate  (cytosol)
   Genes: ECP_2509

Genes: ECP_1126, ECP_4422, ECP_4219, ECP_0582, ECP_0583, ECP_4494, ECP_4495, ECP_2761, ECP_0950, ECP_1054, ECP_2502, ECP_1793, ECP_2351, ECP_0105, ECP_2509, ECP_2510, ECP_1334, ECP_3740, ECP_4218, ECP_2501, ECP_2490, ECP_2559